Lactobacillus plantarum strain Nizo2256 (Tjmoutinho/Lactobacillus): Riboflavin metabolism
Organism: Lactiplantibacillus plantarum
8 reactions and 6 genes.
The model file names no subsystems; reactions are grouped by the subsystem or pathway that their identifiers have in BiGG, VMH, KEGG or MetaCyc, so a group may be only a fragment of its pathway.

- D-Ribulose5-phosphate -> Formate + H+ + 3-4-dihydroxy-2-butanone4-phosphate in the cytosol. D-ribulose 5-phosphate formate-lyase (L-3,4-dihydroxybutan-2-one 4-phosphate-forming) (EC 4.1.99.12), encoded by 1590_._227_._peg_._1497 and 1590_._227_._peg_._1497.
- 4--1-D-Ribitylamino-5-aminouracil + 3-4-dihydroxy-2-butanone4-phosphate <-> 2 H2O + Phosphate + H+ + 6-7-Dimethyl-8--1-D-ribityllumazine in the cytosol. 5-amino-6-(D-ribitylamino)uracil butanedionetransferase (EC 2.5.1.78), encoded by 1590_._227_._peg_._1496.
- H+ + 2 6-7-Dimethyl-8--1-D-ribityllumazine -> Riboflavin + 4--1-D-Ribitylamino-5-aminouracil in the cytosol. 6,7-Dimethyl-8-(1-D-ribityl)lumazine:6,7-dimethyl-8-(1-D-ribityl)lumazine 2,3-butanediyltransferase (EC 2.5.1.9), encoded by 1590_._227_._peg_._1498.
- ATP + Riboflavin <-> ADP + FMN + H+ in the cytosol. ATP:riboflavin 5'-phosphotransferase (EC 2.7.1.26), encoded by (1590_._227_._peg_._215 or 1590_._227_._peg_._2948) and (1590_._227_._peg_._215 or 1590_._227_._peg_._2948).
- ATP + FMN -> PPi + FAD in the cytosol. ATP:FMN adenylyltransferase (EC 2.7.7.2), encoded by (1590_._227_._peg_._215 or 1590_._227_._peg_._2948) and (1590_._227_._peg_._215 or 1590_._227_._peg_._2948).
- 3 H2O + GTP -> PPi + Formate + 3 H+ + 2,5-Diamino-6-(5'-phosphoribosylamino)-4-pyrimidineone in the cytosol. GTP 7,8-8,9-dihydrolase (diphosphate-forming) (EC 3.5.4.25), encoded by 1590_._227_._peg_._1497.
- H2O + H+ + 2,5-Diamino-6-(5'-phosphoribosylamino)-4-pyrimidineone -> NH3 + 5-Amino-6--5-phosphoribosylaminouracil in the cytosol. 2,5-Diamino-6-hydroxy-4-(5-phosphoribosylamino)-pyrimidine 2-aminohydrolase (EC 3.5.4.26), encoded by 1590_._227_._peg_._1499 and 1590_._227_._peg_._1499.
- NADP + 5-Amino-6--5-phosphoribitylaminouracil <-> NADPH + H+ + 5-Amino-6--5-phosphoribosylaminouracil in the cytosol. 5-amino-6-(5-phosphoribitylamino)uracil:NADP+ 1'-oxidoreductase (EC 1.1.1.193), encoded by 1590_._227_._peg_._1499 or 1590_._227_._peg_._1499.

Genes: 1590_._227_._peg_._1497, 1590_._227_._peg_._215, 1590_._227_._peg_._2948, 1590_._227_._peg_._1496, 1590_._227_._peg_._1498, 1590_._227_._peg_._1499